One subsystem of Path2Models BMID000000141444, a genome-scale metabolic model of Bacteroides fragilis (strain ATCC 25285 / NCTC 9343): 15 reactions and 11 genes.
The model assigns no subsystems; reactions are grouped by the KEGG pathway of their KEGG reaction, so a group may be only a fragment of its pathway. Arrows are two-way because the pipeline did not curate directions.

1. 1-Deoxy-D-xylulose-5-phosphate pyruvate-lyase (carboxylating), EC 2.2.1.7
   H(+) + pyruvate + D-glyceraldehyde 3-phosphate ⇌ CO(2) + 1-deoxy-D-xylulose 5-phosphate(2-)  (intracellular)
   Genes: BF0796 or BF4114

2. 1-Deoxy-D-xylulose-5-phosphate isomeroreductase, EC 1.1.1.267
   H(+) + NADPH + 1-deoxy-D-xylulose 5-phosphate(2-) ⇌ 2-C-methyl-D-erythritol 4-phosphate(2-) + NADP(+)  (intracellular)
   Genes: BF3492

3. CTP: 2-C-Methyl-D-erythritol 4-phosphate cytidylyltransferase, EC 2.7.7.60
   H(+) + diphosphate(3-) + 4-CDP-2-C-methyl-D-erythritol(2-) ⇌ H(+) + 2-C-methyl-D-erythritol 4-phosphate(2-) + CTP(3-)  (intracellular)
   Genes: BF3735

4. dimethyallyl diphosphate:NADP+ oxidoreductase, EC 1.17.1.2
   Dimethylallyl diphosphate + H2O + NADP(+) ⇌ H(+) + NADPH + 1-hydroxy-2-methyl-2-(E)-butenyl 4-diphosphate  (intracellular)
   Genes: BF3536

5. (E)-4-hydroxy-3-methylbut-2-en-1-yl-diphosphate:oxidized ferredoxin oxidoreductase (hydrating), EC 1.17.7.1
   H(+) + 2-C-methyl-D-erythritol 2,4-cyclic diphosphate(2-) + 2 reduced ferredoxin ⇌ 2 oxidized ferredoxin + H2O + 1-hydroxy-2-methyl-2-(E)-butenyl 4-diphosphate  (intracellular)
   Genes: BF4164

6. R08210, EC 1.17.1.2
   Dimethylallyl diphosphate + H2O + NAD(+) ⇌ H(+) + NADH(2-) + 1-hydroxy-2-methyl-2-(E)-butenyl 4-diphosphate  (intracellular)
   Genes: BF3536

7. isopentenyl-diphosphate:NAD(P)+ oxidoreductase, EC 1.17.1.2
   H2O + NADP(+) + Isopentenyl diphosphate ⇌ H(+) + NADPH + 1-hydroxy-2-methyl-2-(E)-butenyl 4-diphosphate  (intracellular)
   Genes: BF3536

8. isopentenyl-diphosphate:NAD+ oxidoreductase, EC 1.17.1.2
   H2O + NAD(+) + Isopentenyl diphosphate ⇌ H(+) + NADH(2-) + 1-hydroxy-2-methyl-2-(E)-butenyl 4-diphosphate  (intracellular)
   Genes: BF3536

9. ATP:4-(Cytidine 5'-diphospho)-2-C-methyl-D-erythritol 2-phosphotransferase, EC 2.7.1.148
   H(+) + 4-CDP-2-C-methyl-D-erythritol 2-phosphate + ADP ⇌ 4-CDP-2-C-methyl-D-erythritol(2-) + ATP  (intracellular)
   Genes: BF2610

10. 2-Phospho-4-(cytidine 5'-diphospho)-2-C-methyl-D-erythritol CMP-lyase (cyclizing), EC 4.6.1.12
   4-CDP-2-C-methyl-D-erythritol 2-phosphate ⇌ 2-C-methyl-D-erythritol 2,4-cyclic diphosphate(2-) + CMP  (intracellular)
   Genes: BF3780

11. GPPSYN-RXN, EC 2.5.1.1, 2.5.1.10, 2.5.1.29
   Dimethylallyl diphosphate + Isopentenyl diphosphate ⇌ Geranyl diphosphate + diphosphate(3-)  (intracellular)
   Genes: BF3533

12. Geranyl-diphosphate:isopentenyl-diphosphate geranyltrans-transferase, EC 2.5.1.1, 2.5.1.10, 2.5.1.29
   Geranyl diphosphate + Isopentenyl diphosphate ⇌ diphosphate(3-) + Farnesyl diphosphate  (intracellular)
   Genes: BF3533

13. (2E,6E)-farnesyl-diphosphate:isopentenyl-diphosphate cistransferase (adding 8 isopentenyl units), EC 2.5.1.31
   Farnesyl diphosphate + 8 Isopentenyl diphosphate ⇌ 8 diphosphate(3-) + Undecaprenyl diphosphate  (intracellular)
   Genes: BF0450

14. trans,trans-Farnesyl-diphosphate:isopentenyl-diphosphate farnesyltranstransferase, EC 2.5.1.29
   Farnesyl diphosphate + Isopentenyl diphosphate ⇌ diphosphate(3-) + Geranylgeranyl diphosphate  (intracellular)
   Genes: BF3533

15. (2E,6E)-farnesyl-diphosphate:isopentenyl-diphosphate farnesyltranstransferase (adding 5 isopentenyl units), EC 2.5.1.90
   Farnesyl diphosphate + 5 Isopentenyl diphosphate ⇌ 5 diphosphate(3-) + all-trans-Octaprenyl diphosphate  (intracellular)
   Genes: BF0105

Genes: BF0796, BF4114, BF3492, BF3735, BF2610, BF3780, BF4164, BF3536, BF3533, BF0450, BF0105

Subsystem: Terpenoid backbone biosynthesis